Pathway: Biosynthesis of secondary metabolites - Tetraodon nigroviridis (spotted green pufferfish) (part 1 of 3)
KEGG pathway tng01110
Organism: Tetraodon nigroviridis (spotted green pufferfish) (Eukaryotes > Animals > Fishes > other Teleostei)
Genes are placed on KEGG's reference pathway by orthology. The organism may not use every step.
Only part of this genome's gene assignments is listed here.
Class: Pathway map

[Heme biosynthesis, animals and fungi, glycine => heme (module M00868, complete in this genome)]
Step 1: Glycine <=> 5-Aminolevulinate. Succinyl-CoA + Glycine <=> 5-Aminolevulinate + CoA + CO2 (R00830, EC 2.3.1.37). Catalysed by 5-aminolevulinate synthase: GSTEN00010369G001, GSTEN00023716G001, GSTEN00027613G001.
Step 2: 5-Aminolevulinate <=> Porphobilinogen. 2 5-Aminolevulinate <=> Porphobilinogen + 2 H2O (R00036, EC 4.2.1.24). Catalysed by porphobilinogen synthase: GSTEN00009256G001.
Step 3: Porphobilinogen <=> Hydroxymethylbilane. 4 Porphobilinogen + H2O <=> Hydroxymethylbilane + 4 Ammonia (R00084, EC 2.5.1.61). Catalysed by hydroxymethylbilane synthase: GSTEN00000647G001, GSTEN00006749G001, GSTEN00026829G001.
Step 4: Hydroxymethylbilane <=> Uroporphyrinogen III. Hydroxymethylbilane <=> Uroporphyrinogen III + H2O (R03165, EC 4.2.1.75). Catalysed by uroporphyrinogen-III synthase: GSTEN00019632G001.
Step 5: Uroporphyrinogen III <=> Coproporphyrinogen III. Uroporphyrinogen III <=> Coproporphyrinogen III + 4 CO2 (R03197, EC 4.1.1.37). Catalysed by uroporphyrinogen decarboxylase: GSTEN00032672G001.
Step 6: Coproporphyrinogen III <=> Protoporphyrinogen IX. Coproporphyrinogen III + Oxygen <=> Protoporphyrinogen IX + 2 CO2 + 2 H2O (R03220, EC 1.3.3.3). Catalysed by coproporphyrinogen III oxidase: GSTEN00028915G001.
Step 7: Protoporphyrinogen IX <=> Protoporphyrin. Protoporphyrinogen IX + 3 Oxygen <=> Protoporphyrin + 3 Hydrogen peroxide (R03222, EC 1.3.3.4). Catalysed by protoporphyrinogen/coproporphyrinogen III oxidase: GSTEN00021979G001.
Step 8: Protoporphyrin <=> Heme. Protoporphyrin + Fe2+ <=> Heme + 2 H+ (R00310, EC 4.98.1.1). Catalysed by protoporphyrin/coproporphyrin ferrochelatase: GSTEN00013956G001.

[C5 isoprenoid biosynthesis, mevalonate pathway (module M00095, complete in this genome)]
Step 1: Acetyl-CoA <=> Acetoacetyl-CoA. 2 Acetyl-CoA <=> CoA + Acetoacetyl-CoA (R00238, EC 2.3.1.16, 2.3.1.9). Catalysed by acetyl-CoA C-acetyltransferase: GSTEN00004923G001, GSTEN00023110G001; acetyl-CoA acyltransferase 2: GSTEN00029578G001; acetyl-CoA acyltransferase: GSTEN00024878G001.
Step 2: Acetoacetyl-CoA + Acetyl-CoA <=> (S)-3-Hydroxy-3-methylglutaryl-CoA. (S)-3-Hydroxy-3-methylglutaryl-CoA + CoA <=> Acetyl-CoA + H2O + Acetoacetyl-CoA (R01978, EC 2.3.3.10). Catalysed by hydroxymethylglutaryl-CoA synthase: GSTEN00009009G001.
Step 3: (S)-3-Hydroxy-3-methylglutaryl-CoA <=> (R)-Mevalonate. (R)-Mevalonate + CoA + 2 NADP+ <=> (S)-3-Hydroxy-3-methylglutaryl-CoA + 2 NADPH + 2 H+ (R02082, EC 1.1.1.34). Catalysed by hydroxymethylglutaryl-CoA reductase (NADPH): GSTEN00007211G001, GSTEN00025237G001.
Step 4: (R)-Mevalonate <=> (R)-5-Phosphomevalonate. ATP + (R)-Mevalonate <=> ADP + (R)-5-Phosphomevalonate (R02245, EC 2.7.1.36). Catalysed by mevalonate kinase: GSTEN00029531G001.
Step 5: (R)-5-Phosphomevalonate <=> (R)-5-Diphosphomevalonate. ATP + (R)-5-Phosphomevalonate <=> ADP + (R)-5-Diphosphomevalonate (R03245, EC 2.7.4.2). Catalysed by phosphomevalonate kinase: GSTEN00011540G001.
Step 6: (R)-5-Diphosphomevalonate <=> Isopentenyl diphosphate. ATP + (R)-5-Diphosphomevalonate <=> ADP + Orthophosphate + Isopentenyl diphosphate + CO2 (R01121, EC 4.1.1.33). Catalysed by diphosphomevalonate decarboxylase: GSTEN00017658G001.
Step 7: Isopentenyl diphosphate <=> Dimethylallyl diphosphate (R01123, EC 5.3.3.2). Catalysed by isopentenyl-diphosphate Delta-isomerase: GSTEN00016624G001.

[C10-C20 isoprenoid biosynthesis, non-plant eukaryotes (module M00367, complete in this genome)]
Step 1: Dimethylallyl diphosphate + Isopentenyl diphosphate <=> Geranyl diphosphate. Dimethylallyl diphosphate + Isopentenyl diphosphate <=> Diphosphate + Geranyl diphosphate (R01658, EC 2.5.1.1). Catalysed by farnesyl diphosphate synthase: GSTEN00033933G001; geranylgeranyl diphosphate synthase, type III: GSTEN00030869G001.
Step 2: Geranyl diphosphate + Isopentenyl diphosphate <=> trans,trans-Farnesyl diphosphate. Geranyl diphosphate + Isopentenyl diphosphate <=> Diphosphate + trans,trans-Farnesyl diphosphate (R02003, EC 2.5.1.10). Catalysed by farnesyl diphosphate synthase: GSTEN00033933G001; geranylgeranyl diphosphate synthase, type III: GSTEN00030869G001.
Step 3: trans,trans-Farnesyl diphosphate + Isopentenyl diphosphate <=> Geranylgeranyl diphosphate. trans,trans-Farnesyl diphosphate + Isopentenyl diphosphate <=> Diphosphate + Geranylgeranyl diphosphate (R02061, EC 2.5.1.29). Catalysed by geranylgeranyl diphosphate synthase, type III: GSTEN00030869G001.

[Ergocalciferol biosynthesis, FPP => ergosterol/ergocalciferol (module M00102, partly present)]
Step 1: trans,trans-Farnesyl diphosphate <=> Presqualene diphosphate. 2 trans,trans-Farnesyl diphosphate <=> Diphosphate + Presqualene diphosphate (R00702, EC 2.5.1.21). Catalysed by farnesyl-diphosphate farnesyltransferase: GSTEN00030353G001.
Step 2: Presqualene diphosphate <=> Squalene. Presqualene diphosphate + NADPH + H+ <=> Diphosphate + Squalene + NADP+ (R02872, EC 2.5.1.21). Catalysed by farnesyl-diphosphate farnesyltransferase: GSTEN00030353G001.
Step 3: Squalene <=> (S)-2,3-Epoxysqualene. Squalene + Oxygen + [Reduced NADPH---hemoprotein reductase] <=> (S)-2,3-Epoxysqualene + [Oxidized NADPH---hemoprotein reductase] + H2O (R02874, EC 1.14.14.17). Catalysed by squalene monooxygenase: GSTEN00015617G001.
Step 4: (S)-2,3-Epoxysqualene <=> Lanosterol (R03199, EC 5.4.99.7). Catalysed by lanosterol synthase: GSTEN00029216G001.
Step 5: Lanosterol <=> 4,4-Dimethyl-5alpha-cholesta-8,14,24-trien-3beta-ol. Lanosterol + 3 [Reduced NADPH---hemoprotein reductase] + 3 Oxygen <=> 4,4-Dimethyl-5alpha-cholesta-8,14,24-trien-3beta-ol + Formate + 3 [Oxidized NADPH---hemoprotein reductase] + 4 H2O (R05640, EC 1.14.14.154). Catalysed by sterol 14alpha-demethylase: GSTEN00032544G001.
Step 6: 4,4-Dimethyl-5alpha-cholesta-8,14,24-trien-3beta-ol <=> 14-Demethyllanosterol. 14-Demethyllanosterol + NADP+ <=> 4,4-Dimethyl-5alpha-cholesta-8,14,24-trien-3beta-ol + NADPH + H+ (R05639, EC 1.3.1.70). Catalysed by Delta14-sterol reductase: GSTEN00006711G001, GSTEN00020397G001.
Step 7: 14-Demethyllanosterol <=> 4alpha-Methylzymosterol-4-carboxylate. 14-Demethyllanosterol + 6 Ferrocytochrome b5 + 3 Oxygen + 6 H+ <=> 4alpha-Methylzymosterol-4-carboxylate + 6 Ferricytochrome b5 + 4 H2O (R07509, EC 1.14.18.9). Catalysed by methylsterol monooxygenase: GSTEN00007230G001.
Step 8: 4alpha-Methylzymosterol-4-carboxylate <=> 3-Keto-4-methylzymosterol. 4alpha-Methylzymosterol-4-carboxylate + NADP+ <=> 3-Keto-4-methylzymosterol + NADPH + H+ + CO2 (R07494, EC 1.1.1.170). Catalysed by sterol-4alpha-carboxylate 3-dehydrogenase (decarboxylating): GSTEN00017071G001.
Step 9: 3-Keto-4-methylzymosterol <=> 4alpha-Methylzymosterol. 3-Keto-4-methylzymosterol + NADPH + H+ <=> 4alpha-Methylzymosterol + NADP+ (R07495, EC 1.1.1.270). Catalysed by 17beta-estradiol 17-dehydrogenase / 3beta-hydroxysteroid 3-dehydrogenase: GSTEN00024682G001.
Step 10: 4alpha-Methylzymosterol <=> 4alpha-Carboxy-5alpha-cholesta-8,24-dien-3beta-ol. 4alpha-Methylzymosterol + 6 Ferrocytochrome b5 + 3 Oxygen + 6 H+ <=> 4alpha-Carboxy-5alpha-cholesta-8,24-dien-3beta-ol + 6 Ferricytochrome b5 + 4 H2O (R12403, EC 1.14.18.9). Catalysed by methylsterol monooxygenase: GSTEN00007230G001.
Step 11: 4alpha-Carboxy-5alpha-cholesta-8,24-dien-3beta-ol <=> Zymosterone. 4alpha-Carboxy-5alpha-cholesta-8,24-dien-3beta-ol + NADP+ <=> Zymosterone + NADPH + H+ + CO2 (R12404, EC 1.1.1.170). Catalysed by sterol-4alpha-carboxylate 3-dehydrogenase (decarboxylating): GSTEN00017071G001.
Step 12: Zymosterone <=> Zymosterol. Zymosterone + NADPH + H+ <=> Zymosterol + NADP+ (R12405, EC 1.1.1.270). Catalysed by 17beta-estradiol 17-dehydrogenase / 3beta-hydroxysteroid 3-dehydrogenase: GSTEN00024682G001.
Step 13: Zymosterol <=> Fecosterol. Reaction R04427.
Step 14: Fecosterol => Episterol. Reaction R07497.
Step 15: Episterol <=> 5-Dehydroepisterol. Episterol + 2 Ferrocytochrome b5 + Oxygen + 2 H+ <=> 5-Dehydroepisterol + 2 Ferricytochrome b5 + 2 H2O (R07491, EC 1.14.19.20). Catalysed by Delta7-sterol 5-desaturase: GSTEN00004803G001.
Step 16: 5-Dehydroepisterol <=> Ergosta-5,7,22,24(28)-tetraen-3beta-ol. Reaction R07506.
Step 17: Ergosta-5,7,22,24(28)-tetraen-3beta-ol <=> Ergosterol. Reaction R05641.
Step 18: Ergosterol => Vitamin D2. Ergosterol + hn <=> Vitamin D2 (R03677). Non-enzymatic.

[Photorespiration (module M00532, partly present)]
Step 1: D-Ribulose 1,5-bisphosphate <=> 2-Phosphoglycolate + 3-Phospho-D-glycerate. Reaction R03140.
Step 2: 2-Phosphoglycolate <=> Glycolate. 2-Phosphoglycolate + H2O <=> Glycolate + Orthophosphate (R01334, EC 3.1.3.18). Catalysed by phosphoglycolate phosphatase: GSTEN00024192G001.
Step 3: Glycolate + Oxygen <=> Glyoxylate + Hydrogen peroxide (R00475, EC 1.1.3.15). Catalysed by (S)-2-hydroxy-acid oxidase: GSTEN00026505G001, GSTEN00029148G001.
Step 4: Hydrogen peroxide <=> Oxygen. 2 Hydrogen peroxide <=> Oxygen + 2 H2O (R00009, EC 1.11.1.6). Catalysed by catalase: GSTEN00010366G001.
Step 5: From the product of step 3: Glyoxylate + L-Glutamate <=> 2-Oxoglutarate + Glycine. Glycine + 2-Oxoglutarate <=> Glyoxylate + L-Glutamate (R00372, EC 2.6.1.44). Catalysed by alanine-glyoxylate transaminase / (R)-3-amino-2-methylpropionate-pyruvate transaminase: GSTEN00014411G001; alanine-glyoxylate transaminase / serine-glyoxylate transaminase / serine-pyruvate transaminase: GSTEN00004883G001, GSTEN00028401G001.
- Alternative to step 5: Glyoxylate => Glycine. L-Alanine + Glyoxylate <=> Pyruvate + Glycine (R00369, EC 2.6.1.44). Catalysed by alanine-glyoxylate transaminase / (R)-3-amino-2-methylpropionate-pyruvate transaminase: GSTEN00014411G001; alanine-glyoxylate transaminase / serine-glyoxylate transaminase / serine-pyruvate transaminase: GSTEN00004883G001, GSTEN00028401G001.
Step 6: Glycine <=> L-Serine. 5,10-Methylenetetrahydrofolate + Glycine + H2O <=> Tetrahydrofolate + L-Serine (R00945, EC 2.1.2.1). Catalysed by glycine hydroxymethyltransferase: GSTEN00011893G001, GSTEN00013555G001, GSTEN00022562G001.
Step 7: L-Serine + Glyoxylate <=> Hydroxypyruvate + Glycine (R00588, EC 2.6.1.45). Catalysed by alanine-glyoxylate transaminase / serine-glyoxylate transaminase / serine-pyruvate transaminase: GSTEN00004883G001, GSTEN00028401G001.
Step 8: Hydroxypyruvate <=> D-Glycerate. D-Glycerate + NAD+ <=> Hydroxypyruvate + NADH + H+ (R01388, EC 1.1.1.81). Catalysed by glyoxylate/hydroxypyruvate reductase: GSTEN00026561G001, GSTEN00033054G001. Alternatively: D-Glycerate + NADP+ <=> Hydroxypyruvate + NADPH + H+ (R01392, EC 1.1.1.79, 1.1.1.81). Catalysed by glyoxylate/hydroxypyruvate reductase: GSTEN00026561G001, GSTEN00033054G001.
Step 9: D-Glycerate <=> 3-Phospho-D-glycerate. Reaction R01514.
Step 10: From the product of step 7: Glycine <=> Ammonia. Glycine + Tetrahydrofolate + NAD+ <=> 5,10-Methylenetetrahydrofolate + Ammonia + CO2 + NADH + H+ (R01221, EC 1.4.1.27). Catalysed by glycine cleavage system P protein (glycine dehydrogenase): GSTEN00028986G001; dihydrolipoyl dehydrogenase: GSTEN00007788G001; glycine cleavage system T protein (aminomethyltransferase): GSTEN00008972G001; glycine cleavage system H protein: GSTEN00007234G001, GSTEN00017759G001.

[Ornithine-ammonia cycle (module M00978, partly present)]
Step 1: Ammonia <=> L-Glutamine. ATP + L-Glutamate + Ammonia <=> ADP + Orthophosphate + L-Glutamine (R00253, EC 6.3.1.2). Catalysed by glutamine synthetase: GSTEN00028361G001.
Step 2: L-Glutamine <=> Carbamoyl phosphate. 2 ATP + L-Glutamine + HCO3- + H2O <=> 2 ADP + Orthophosphate + L-Glutamate + Carbamoyl phosphate (R00575, EC 6.3.5.5). Catalysed by carbamoyl-phosphate synthase small subunit: GSTEN00009791G001; carbamoyl-phosphate synthase / aspartate carbamoyltransferase / dihydroorotase: GSTEN00009790G001.
Step 3: Carbamoyl phosphate <=> L-Citrulline. Carbamoyl phosphate + L-Ornithine <=> Orthophosphate + L-Citrulline (R01398, EC 2.1.3.3). Catalysed by ornithine carbamoyltransferase: GSTEN00025982G001.
Step 4: L-Citrulline <=> N-(L-Arginino)succinate. ATP + L-Citrulline + L-Aspartate <=> AMP + Diphosphate + N-(L-Arginino)succinate (R01954, EC 6.3.4.5). Catalysed by argininosuccinate synthase: GSTEN00017163G001.
Step 5: N-(L-Arginino)succinate <=> L-Arginine. N-(L-Arginino)succinate <=> Fumarate + L-Arginine (R01086, EC 4.3.2.1). Catalysed by argininosuccinate lyase: GSTEN00029954G001.
Step 6: L-Arginine <=> CO2 + Ammonia. Reaction R13308.

[Glyoxylate cycle (module M00012, partly present)]
Step 1: Acetyl-CoA + Oxaloacetate <=> Citrate. Citrate + CoA <=> Acetyl-CoA + H2O + Oxaloacetate (R00351, EC 2.3.3.1). Catalysed by citrate synthase: GSTEN00023547G001.
Step 2: Citrate <=> cis-Aconitate. Citrate <=> cis-Aconitate + H2O (R01325, EC 4.2.1.3). Catalysed by aconitate hydratase: GSTEN00009462G001, GSTEN00024238G001.
Step 3: cis-Aconitate <=> Isocitrate. Isocitrate <=> cis-Aconitate + H2O (R01900, EC 4.2.1.3). Catalysed by aconitate hydratase: GSTEN00009462G001, GSTEN00024238G001.
Step 4: Isocitrate <=> Glyoxylate. Reaction R00479.
Step 5: Acetyl-CoA + Glyoxylate => (S)-Malate. Reaction R00472 or R00473 then R10612.
Step 6: (S)-Malate <=> Oxaloacetate. (S)-Malate + NAD+ <=> Oxaloacetate + NADH + H+ (R00342, EC 1.1.1.37). Catalysed by malate dehydrogenase: GSTEN00003840G001, GSTEN00018705G001; malate dehydrogenase: GSTEN00035367G001.

[Further reactions]
- Obtusifoliol <=> 4alpha-Methyl-5alpha-ergosta-8,14,24(28)-trien-3beta-ol. Obtusifoliol + 3 [Reduced NADPH---hemoprotein reductase] + 3 Oxygen <=> 4alpha-Methyl-5alpha-ergosta-8,14,24(28)-trien-3beta-ol + Formate + 3 [Oxidized NADPH---hemoprotein reductase] + 4 H2O (R05731, EC 1.14.14.154). Catalysed by sterol 14alpha-demethylase: GSTEN00032544G001.
- 4alpha-Methyl-5alpha-ergosta-8,14,24(28)-trien-3beta-ol <=> 4alpha-Methylfecosterol. 4alpha-Methyl-5alpha-ergosta-8,14,24(28)-trien-3beta-ol + NADPH + H+ <=> 4alpha-Methylfecosterol + NADP+ (R07483, EC 1.3.1.70). Catalysed by Delta14-sterol reductase: GSTEN00006711G001, GSTEN00020397G001.
- Delta7-Avenasterol <=> 5-Dehydroavenasterol. Delta7-Avenasterol + 2 Ferrocytochrome b5 + Oxygen + 2 H+ <=> 5-Dehydroavenasterol + 2 Ferricytochrome b5 + 2 H2O (R07486, EC 1.14.19.20). Catalysed by Delta7-sterol 5-desaturase: GSTEN00004803G001.
- 5-Dehydroavenasterol <=> Isofucosterol (R07487, EC 1.3.1.21). Catalysed by 7-dehydrocholesterol reductase: GSTEN00019198G001, GSTEN00019199G001.
- Isofucosterol <=> beta-Sitosterol. Isofucosterol + NADPH + H+ <=> beta-Sitosterol + NADP+ (R07488, EC 1.3.1.-). Catalysed by Delta24-sterol reductase: GSTEN00032709G001.
- 5-Dehydroepisterol <=> 24-Methylenecholesterol (R07492, EC 1.3.1.21). Catalysed by 7-dehydrocholesterol reductase: GSTEN00019198G001, GSTEN00019199G001.
- 24-Methylenecholesterol <=> Campesterol. 24-Methylenecholesterol + NADPH + H+ <=> Campesterol + NADP+ (R07493, EC 1.3.1.-). Catalysed by Delta24-sterol reductase: GSTEN00032709G001.
- OPC8-CoA <=> trans-2-Enoyl-OPC8-CoA. OPC8-CoA + FAD <=> trans-2-Enoyl-OPC8-CoA + FADH2 (R07888, EC 1.3.3.6). Catalysed by acyl-CoA oxidase: GSTEN00006680G001, GSTEN00032511G001.
- OPC6-CoA <=> trans-2-Enoyl-OPC6-CoA. OPC6-CoA + FAD <=> trans-2-Enoyl-OPC6-CoA + FADH2 (R07892, EC 1.3.3.6). Catalysed by acyl-CoA oxidase: GSTEN00006680G001, GSTEN00032511G001.
- OPC4-CoA <=> trans-2-Enoyl-OPC4-CoA. OPC4-CoA + FAD <=> trans-2-Enoyl-OPC4-CoA + FADH2 (R07896, EC 1.3.3.6). Catalysed by acyl-CoA oxidase: GSTEN00006680G001, GSTEN00032511G001.
- 3-Methyl-2-oxobutanoic acid <=> L-Valine. L-Valine + 2-Oxoglutarate <=> 3-Methyl-2-oxobutanoic acid + L-Glutamate (R01214, EC 2.6.1.42). Catalysed by branched-chain amino acid aminotransferase: GSTEN00013301G001.
- (S)-3-Methyl-2-oxopentanoic acid <=> L-Isoleucine. L-Isoleucine + 2-Oxoglutarate <=> (S)-3-Methyl-2-oxopentanoic acid + L-Glutamate (R02199, EC 2.6.1.42). Catalysed by branched-chain amino acid aminotransferase: GSTEN00013301G001.
- L-Glutamate <=> L-Glutamyl-tRNA(Glu). tRNA(Glu) + L-Glutamate + ATP <=> L-Glutamyl-tRNA(Glu) + Diphosphate + AMP (R05578, EC 6.1.1.17). Catalysed by glutamyl-tRNA synthetase: GSTEN00015708G001; bifunctional glutamyl/prolyl-tRNA synthetase: GSTEN00022371G001.
- Riboflavin <=> FMN. ATP + Riboflavin <=> ADP + FMN (R00549, EC 2.7.1.26). Catalysed by riboflavin kinase: GSTEN00029415G001.
- FMN <=> FAD. ATP + FMN <=> Diphosphate + FAD (R00161, EC 2.7.7.2). Catalysed by FAD synthetase: GSTEN00033959G001.
- 4-Hydroxybenzoate + all-trans-Polyprenyl diphosphate <=> 4-Hydroxy-3-polyprenylbenzoate. all-trans-Polyprenyl diphosphate + 4-Hydroxybenzoate <=> 4-Hydroxy-3-polyprenylbenzoate + Diphosphate (R05000, EC 2.5.1.39). Catalysed by 4-hydroxybenzoate polyprenyltransferase: GSTEN00028987G001.
- 2-Methoxy-6-all-trans-polyprenyl-1,4-benzoquinol <=> 5-Methoxy-2-methyl-3-(all-trans-polyprenyl)benzene-1,4-diol. S-Adenosyl-L-methionine + 2-Methoxy-6-all-trans-polyprenyl-1,4-benzoquinol <=> S-Adenosyl-L-homocysteine + 5-Methoxy-2-methyl-3-(all-trans-polyprenyl)benzene-1,4-diol (R09737, EC 2.1.1.201). Catalysed by 2-methoxy-6-polyprenyl-1,4-benzoquinol methylase: GSTEN00002793G001, GSTEN00029073G001.
- 5-Methoxy-2-methyl-3-(all-trans-polyprenyl)benzene-1,4-diol <=> 3-Demethylubiquinol. 5-Methoxy-2-methyl-3-(all-trans-polyprenyl)benzene-1,4-diol + Reduced acceptor + Oxygen <=> 3-Demethylubiquinol + Acceptor + H2O (R12067, EC 1.14.99.60). Catalysed by 3-demethoxyubiquinol 3-hydroxylase: GSTEN00022667G001.
- D-Fructose 6-phosphate <=> D-Mannose 6-phosphate. D-Mannose 6-phosphate <=> D-Fructose 6-phosphate (R00772, EC 5.3.1.8). Catalysed by mannose-6-phosphate isomerase: GSTEN00019688G001.
- D-Mannose 1-phosphate <=> GDP-mannose. GTP + D-Mannose 1-phosphate <=> Diphosphate + GDP-mannose (R00885, EC 2.7.7.13). Catalysed by mannose-1-phosphate guanylyltransferase: GSTEN00001347G001, GSTEN00020764G001, GSTEN00032478G001.
- L-Methionine <=> S-Adenosyl-L-methionine. Orthophosphate + Diphosphate + S-Adenosyl-L-methionine <=> ATP + L-Methionine + H2O (R00177, EC 2.5.1.6). Catalysed by S-adenosylmethionine synthetase: GSTEN00014654G001, GSTEN00016485G001, GSTEN00017321G001, GSTEN00022288G001, GSTEN00025261G001, GSTEN00029452G001.
- Amylose <=> Starch (R02110, EC 2.4.1.18). Catalysed by 1,4-alpha-glucan branching enzyme: GSTEN00035214G001.
- L-Aspartate <=> beta-Alanine. L-Aspartate <=> beta-Alanine + CO2 (R00489, EC 4.1.1.11, 4.1.1.15). Catalysed by glutamate decarboxylase: GSTEN00015073G001, GSTEN00025497G001, GSTEN00031414G001; sulfinoalanine decarboxylase / aspartate 1-decarboxylase: GSTEN00028029G001.
- dTDP-glucose <=> dTDP-4-oxo-6-deoxy-D-glucose. dTDP-glucose <=> dTDP-4-oxo-6-deoxy-D-glucose + H2O (R06513, EC 4.2.1.46). Catalysed by dTDP-glucose 4,6-dehydratase: GSTEN00000834G001.
- Phenylpyruvate <=> L-Phenylalanine. L-Phenylalanine + 2-Oxoglutarate <=> Phenylpyruvate + L-Glutamate (R00694, EC 2.6.1.1). Catalysed by aspartate aminotransferase, cytoplasmic: GSTEN00003870G001, GSTEN00010691G001; aspartate aminotransferase, mitochondrial: GSTEN00017680G001.
- 24-Methylenecholesterol <=> 24-epi-Campesterol. 24-Methylenecholesterol + NADPH + H+ <=> 24-epi-Campesterol + NADP+ (R11096, EC 1.3.1.-). Catalysed by Delta24-sterol reductase: GSTEN00032709G001.
- trans,trans-Farnesyl diphosphate <=> ditrans,polycis-Polyprenyl diphosphate. trans,trans-Farnesyl diphosphate + n Isopentenyl diphosphate <=> ditrans,polycis-Polyprenyl diphosphate + n Diphosphate (R05556, EC 2.5.1.87). Catalysed by ditrans,polycis-polyprenyl diphosphate synthase: GSTEN00022730G001.
- trans,trans-Farnesyl diphosphate <=> all-trans-Decaprenyl diphosphate. trans,trans-Farnesyl diphosphate + 7 Isopentenyl diphosphate <=> all-trans-Decaprenyl diphosphate + 7 Diphosphate (R09249, EC 2.5.1.91). Catalysed by decaprenyl-diphosphate synthase subunit 1: GSTEN00025504G001; decaprenyl-diphosphate synthase subunit 2: GSTEN00016973G001.
- trans,trans-Farnesyl diphosphate <=> S-Farnesyl protein. trans,trans-Farnesyl diphosphate + Protein-cysteine <=> S-Farnesyl protein + Diphosphate (R09844, EC 2.5.1.58). Catalysed by protein farnesyltransferase subunit beta: GSTEN00030423G001; protein farnesyltransferase/geranylgeranyltransferase type-1 subunit alpha: GSTEN00011516G001.
- S-Farnesyl protein <=> Protein C-terminal S-farnesyl-L-cysteine. S-Farnesyl protein + H2O <=> Protein C-terminal S-farnesyl-L-cysteine + Peptide (R09845, EC 3.4.24.84). Catalysed by STE24 endopeptidase: GSTEN00032120G001; intramembrane prenyl-peptidase: GSTEN00006678G001, GSTEN00010157G001.
- Protein C-terminal S-farnesyl-L-cysteine <=> Protein C-terminal S-farnesyl-L-cysteine methyl ester. S-Adenosyl-L-methionine + Protein C-terminal S-farnesyl-L-cysteine <=> S-Adenosyl-L-homocysteine + Protein C-terminal S-farnesyl-L-cysteine methyl ester (R04496, EC 2.1.1.100). Catalysed by protein-S-isoprenylcysteine O-methyltransferase: GSTEN00000682G001, GSTEN00005170G001, GSTEN00008053G001.
- Farnesylcysteine <=> 2-trans,6-trans-Farnesal. Farnesylcysteine + Oxygen + H2O <=> 2-trans,6-trans-Farnesal + L-Cysteine + Hydrogen peroxide (R09562, EC 1.8.3.5, 1.8.3.6). Catalysed by prenylcysteine oxidase / farnesylcysteine lyase: GSTEN00003251G001, GSTEN00017330G001.
- Lanosterol <=> 4,4-Dimethyl-5alpha-cholesta-8,14,24-trien-3beta-ol. Lanosterol + 6 Reduced ferredoxin + 6 H+ + 3 Oxygen <=> 4,4-Dimethyl-5alpha-cholesta-8,14,24-trien-3beta-ol + Formate + 6 Oxidized ferredoxin + 4 H2O (R12323, EC 1.14.15.36). Catalysed by sterol 14alpha-demethylase: GSTEN00032544G001.
- Zymosterol <=> 5alpha-Cholest-8-en-3beta-ol. Zymosterol + NADPH + H+ <=> 5alpha-Cholest-8-en-3beta-ol + NADP+ (R07498, EC 1.3.1.72). Catalysed by Delta24-sterol reductase: GSTEN00032709G001.
- Acyl-carrier protein + Malonyl-CoA <=> Malonyl-[acyl-carrier protein]. Malonyl-CoA + Acyl-carrier protein <=> CoA + Malonyl-[acyl-carrier protein] (R01626, EC 2.3.1.39). Catalysed by [acyl-carrier-protein] S-malonyltransferase: GSTEN00021556G001.
- Acetyl-CoA + Oxaloacetate <=> Citrate. ATP + Citrate + CoA <=> ADP + Orthophosphate + Acetyl-CoA + Oxaloacetate (R00352, EC 2.3.3.8). Catalysed by ATP citrate (pro-S)-lyase: GSTEN00001155G001, GSTEN00012625G001, GSTEN00012926G001, GSTEN00012949G001, GSTEN00013067G001.
- Acetyl-CoA <=> Malonyl-CoA. ATP + Acetyl-CoA + HCO3- <=> ADP + Orthophosphate + Malonyl-CoA (R00742, EC 6.4.1.2). Catalysed by acetyl-CoA carboxylase / biotin carboxylase 2: GSTEN00029540G001.
- Acetaldehyde <=> Acetate. Acetaldehyde + NAD+ + H2O <=> Acetate + NADH + H+ (R00710, EC 1.2.1.3). Catalysed by aldehyde dehydrogenase (NAD+): GSTEN00009913G001, GSTEN00012302G001, GSTEN00021045G001, GSTEN00026862G001, GSTEN00026863G001, GSTEN00029952G001; aldehyde dehydrogenase family 9 member A1: GSTEN00001095G001, GSTEN00012851G001, GSTEN00013360G001.
- Acetate <=> Acetyl-CoA. ATP + Acetate + CoA <=> AMP + Diphosphate + Acetyl-CoA (R00235, EC 6.2.1.1). Catalysed by acetyl-CoA synthetase: GSTEN00013110G001, GSTEN00025015G001, GSTEN00027672G001, GSTEN00030338G001.
- Propanoyl-CoA + Acetyl-CoA <=> 2-Methylacetoacetyl-CoA. Propanoyl-CoA + Acetyl-CoA <=> CoA + 2-Methylacetoacetyl-CoA (R00927, EC 2.3.1.16). Catalysed by acetyl-CoA acyltransferase 2: GSTEN00029578G001; acetyl-CoA acyltransferase: GSTEN00024878G001.
- cis-beta-D-Glucosyl-2-hydroxycinnamate <=> cis-2-Hydroxycinnamate. cis-beta-D-Glucosyl-2-hydroxycinnamate + H2O <=> cis-2-Hydroxycinnamate + D-Glucose (R04998, EC 3.2.1.21). Catalysed by beta-glucosidase: GSTEN00001248G001.
- Acetaldehyde <=> Acetate. Acetaldehyde + NADP+ + H2O <=> Acetate + NADPH + H+ (R00711, EC 1.2.1.5). Catalysed by aldehyde dehydrogenase (NAD(P)+): GSTEN00012805G001, GSTEN00026144G001, GSTEN00029533G001.
- Very-long-chain acyl-CoA + Malonyl-CoA <=> Very-long-chain 3-oxoacyl-CoA. Very-long-chain acyl-CoA + Malonyl-CoA <=> Very-long-chain 3-oxoacyl-CoA + CO2 + CoA (R10825, EC 2.3.1.199). Catalysed by elongation of very long chain fatty acids protein 6: GSTEN00022286G001, GSTEN00024401G001, GSTEN00025003G001; elongation of very long chain fatty acids protein 5: GSTEN00030674G001; elongation of very long chain fatty acids protein 1: GSTEN00012629G001, GSTEN00028404G001; elongation of very long chain fatty acids protein 4: GSTEN00020209G001, GSTEN00020666G001.
- Malonyl-CoA <=> Dodecanoyl-[acyl-carrier protein]. Malonyl-CoA + Acetyl-CoA <=> Dodecanoyl-[acyl-carrier protein] (R11671). Catalysed by [acyl-carrier-protein] S-malonyltransferase: GSTEN00021556G001.
- 4-Hydroxybenzoate + all-trans-Nonaprenyl diphosphate <=> 3-Nonaprenyl-4-hydroxybenzoate. all-trans-Nonaprenyl diphosphate + 4-Hydroxybenzoate <=> Diphosphate + 3-Nonaprenyl-4-hydroxybenzoate (R07273, EC 2.5.1.39). Catalysed by 4-hydroxybenzoate polyprenyltransferase: GSTEN00028987G001.
- L-Aspartate <=> Oxaloacetate. L-Aspartate + 2-Oxoglutarate <=> Oxaloacetate + L-Glutamate (R00355, EC 2.6.1.1). Catalysed by aspartate aminotransferase, cytoplasmic: GSTEN00003870G001, GSTEN00010691G001; aspartate aminotransferase, mitochondrial: GSTEN00017680G001.
- Pyruvate <=> Phosphoenolpyruvate. ATP + Pyruvate <=> ADP + Phosphoenolpyruvate (R00200, EC 2.7.1.40). Catalysed by pyruvate kinase: GSTEN00012066G001, GSTEN00015375G001, GSTEN00025632G001.
- Pyruvate <=> Acetyl-CoA. Pyruvate + CoA + NAD+ <=> Acetyl-CoA + CO2 + NADH + H+ (R00209, EC 1.2.1.104). Catalysed by pyruvate dehydrogenase E1 component subunit alpha: GSTEN00007919G001, GSTEN00019029G001; pyruvate dehydrogenase E1 component subunit beta: GSTEN00012875G001; dihydrolipoyl dehydrogenase: GSTEN00007788G001; pyruvate dehydrogenase E2 component (dihydrolipoyllysine-residue acetyltransferase): GSTEN00018994G001.
- Oxaloacetate <=> Phosphoenolpyruvate. GTP + Oxaloacetate <=> GDP + Phosphoenolpyruvate + CO2 (R00431, EC 4.1.1.32). Catalysed by phosphoenolpyruvate carboxykinase (GTP): GSTEN00009627G001, GSTEN00032465G001.
- Oxaloacetate <=> Phosphoenolpyruvate. ITP + Oxaloacetate <=> IDP + Phosphoenolpyruvate + CO2 (R00726, EC 4.1.1.32). Catalysed by phosphoenolpyruvate carboxykinase (GTP): GSTEN00009627G001, GSTEN00032465G001.
- Sinapyl alcohol <=> Syringyl lignin (R03919, EC 1.11.1.7). Catalysed by peroxiredoxin 6: GSTEN00006815G001, GSTEN00015030G001.
